Carbon fixation pathways in prokaryotes in an organism or community that the file does not name
Subsystem of S44_minglc_871_04-11-2021 (andreas-wagner-uzh/community-assembly-2022), a genome-scale metabolic model of an organism or community that the file does not name. It holds 3 reactions.
The model file names no subsystems; reactions are grouped by the subsystem or pathway that their identifiers have in BiGG, VMH, KEGG or MetaCyc, so a group may be only a fragment of its pathway.

1. rxn00286 (R00406)
   Succinyl-CoA + L-Malate <=> Succinate + Malyl-CoA  (cytosol)

2. succinate:NAD+ oxidoreductase (R00402)
   NAD + Succinate <=> NADH + H+ + fum  (cytosol)

3. Succinate:(acceptor) oxidoreductase (R00408)
   fum + fadh2 => FAD + Succinate  (cytosol)